Fischerella-sp-NIES-3754 (paromita98/RECONSTRUCTION-OF-GENOME-SCALE-METABOLIC-MODEL): 2-methylcitrate cycle I
Organism: an organism or community that the file does not name
5 reactions and 3 genes.

reaction | equation | compartment | EC | gene rule | PMID
Propanoate:CoA ligase (AMP-forming) | ATP + CoA + Propionate → PPi + H+ + AMP + Propionyl-CoA | cytosol | 6.2.1.17 | NZ_AP017305_1_3701636_3703501 | -
propanoyl-CoA:oxaloacetate C-propanoyltransferase (thioester-hydrolysing, 1-carboxyethyl-forming) | H2O + Oxaloacetate + Propionyl-CoA → H+ + CoA + 2-Methylcitrate | cytosol | 2.3.3.5, 4.1.3.31 | NZ_AP017305_1_3437425_3436340 | -
ATP:propanoate adenylyltransferase | ATP + Propionate → PPi + Propionyladenylate | cytosol | 6.2.1.17 | NZ_AP017305_1_3701636_3703501 | -
Propionyladenylate:CoA propionyltransferase | CoA + Propionyladenylate → H+ + AMP + Propionyl-CoA | cytosol | 6.2.1.17 | NZ_AP017305_1_3701636_3703501 | -
(2S,3R)-3-Hydroxybutane-1,2,3-tricarboxylate hydro-lyase | Methylisocitrate ⇌ H2O + cis-2-Methylaconitate | cytosol | 4.2.1.99 | NZ_AP017305_1_3653534_3656254 | -

Genes: NZ_AP017305_1_3701636_3703501, NZ_AP017305_1_3437425_3436340, NZ_AP017305_1_3653534_3656254